blankName (saracardoso/Metabolic_Models): Beta oxidation of di-unsaturated fatty acids (n-6) (mitochondrial)
Organism: Homo sapiens
19 reactions and 16 genes.

reaction | equation | compartment | EC | gene rule | PMID
MAR03275 | FAD + linoleoyl-CoA → FADH2 + trans,cis,cis-2,9,12-octadecatrienoyl-CoA | mitochondria | 1.3.8.7, 1.3.8.8, 1.3.8.9, 1.3.99.- | ACADVL or ACADL or ACADM or ACAD9 | 8973539, 10407780, 11356167
MAR03277 | H2O + trans,cis,cis-2,9,12-octadecatrienoyl-CoA → (3S)-3-hydroxylinoleoyl-CoA | mitochondria | 4.2.1.17 | HADHA and EHHADH and ECHS1 | 9920399, 10407780, 7923814, 9568246
MAR03278 | (3S)-3-hydroxylinoleoyl-CoA + NAD+ → 3-oxolinoleoyl-CoA + H+ + NADH | mitochondria | 1.1.1.35, 1.1.1.211 | HSD17B10 and HADHA and HADH | 7846063
MAR03279 | 3-oxolinoleoyl-CoA + CoA → acetyl-CoA + cis,cis-palmito-7,10-dienoyl-CoA | mitochondria | 2.3.1.16, 1.1.1.211 | HADHA and HADHB and ACAA2 | 10407780, 9920399, 7923814, 9568246
MAR03280 | cis,cis-palmito-7,10-dienoyl-CoA + FAD → FADH2 + trans,cis,cis-2,7,10-hexadecatrienoyl-CoA | mitochondria | 1.3.8.7, 1.3.8.8, 1.3.8.9, 1.3.99.- | ACADVL or ACADL or ACADM or ACAD9 | 8973539, 10407780, 11356167
MAR03281 | H2O + trans,cis,cis-2,7,10-hexadecatrienoyl-CoA → (3S)-3-hydroxy-cis,cis-palmito-7,10-dienoyl-CoA | mitochondria | 4.2.1.17 | HADHA and EHHADH and ECHS1 | 9920399, 9568246, 7923814, 10407780, 7775433, 10407780
MAR03282 | (3S)-3-hydroxy-cis,cis-palmito-7,10-dienoyl-CoA + NAD+ → 3-oxo-cis,cis-7,10-hexadecadienoyl-CoA + H+ + NADH | mitochondria | 1.1.1.35, 1.1.1.211 | HSD17B10 and HADHA and HADH | 10407780, 7775433
MAR03283 | 3-oxo-cis,cis-7,10-hexadecadienoyl-CoA + CoA → acetyl-CoA + cis,cis-myristo-5,8-dienoyl-CoA | mitochondria | 2.3.1.16, 1.1.1.211 | HADHA and HADHB and ACAA2 | 10407780, 9568246, 7923814, 9920399, 7775433, 10407780
MAR03284 | cis,cis-myristo-5,8-dienoyl-CoA + FAD → FADH2 + trans-2-cis,cis-5,8-tetradecatrienoyl-CoA | mitochondria | 1.3.8.7, 1.3.8.8, 1.3.8.9, 1.3.99.- | ACADVL or ACADL or ACADM or ACAD9 | 8973539, 10407780, 11356167
MAR03285 | H2O + trans-2-cis,cis-5,8-tetradecatrienoyl-CoA → 3(S)-hydroxy-(5Z,8Z)-tetradecadienoyl-CoA | mitochondria | 4.2.1.17 | HADHA and EHHADH and ECHS1 | -
MAR03286 | 3(S)-hydroxy-(5Z,8Z)-tetradecadienoyl-CoA + NAD+ → 3-oxo-cis,cis-5,8-tetradecadienoyl-CoA + H+ + NADH | mitochondria | 1.1.1.35, 1.1.1.211 | HSD17B10 and HADHA and HADH | -
MAR03287 | 3-oxo-cis,cis-5,8-tetradecadienoyl-CoA + CoA → acetyl-CoA + cis,cis-3,6-dodecadienoyl-CoA | mitochondria | 2.3.1.16, 1.1.1.211 | HADHA and HADHB and ACAA2 | -
MAR03288 | cis,cis-3,6-dodecadienoyl-CoA → trans,cis-lauro-2,6-dienoyl-CoA | mitochondria | 5.3.3.8, 5.3.3.- | ECH1 or ECI1 or ECI2 or EHHADH | 10407780
MAR03290 | H2O + trans,cis-lauro-2,6-dienoyl-CoA → (3S)-3-hydroxydodec-cis-6-enoyl-CoA | mitochondria | 4.2.1.17 | HADHA and EHHADH and ECHS1 | 9920399, 10407780, 7923814, 9568246
MAR03292 | (3S)-3-hydroxydodec-cis-6-enoyl-CoA + NAD+ → 3-oxolaur-6-cis-enoyl-CoA + H+ + NADH | mitochondria | 1.1.1.35, 1.1.1.211 | HSD17B10 and HADHA and HADH | -
MAR03293 | 3-oxolaur-6-cis-enoyl-CoA + CoA → 4-cis-decenoyl-CoA + acetyl-CoA | mitochondria | 2.3.1.16, 1.1.1.211 | HADHA and HADHB and ACAA2 | 7923814, 9920399, 10407780, 9568246
MAR03294 | 4-cis-decenoyl-CoA + FAD → 2-trans-4-cis-decadienoyl-CoA + FADH2 | mitochondria | 1.3.8.7, 1.3.8.8, 1.3.8.9, 1.3.99.- | ACADVL or ACADL or ACADM or ACAD9 | 8973539, 10407780, 11356167
MAR03296 | 2-trans-4-cis-decadienoyl-CoA + H+ + NADH → NAD+ + trans-3-decenoyl-CoA | mitochondria | 1.3.1.34 | DECR1 or DECR2 | 7775433, 11356164 Closed in the default model.
MAR03298 | (2E)-decenoyl-CoA ⇌ trans-3-decenoyl-CoA | mitochondria | 5.3.3.8 | ECI1 or ECI2 | 11356164, 7775433

Genes: ACADVL, ACADL, ACADM, ACAD9, HADHA, EHHADH, ECHS1, HSD17B10, HADH, HADHB, ACAA2, ECH1, ECI1, ECI2, DECR1, DECR2